Phenylalanine, tyrosine and tryptophan biosynthesis in Chlamydomonas reinhardtii
Subsystem of iCre1355_hetero (pramotec/GSMN_chlamy), a genome-scale metabolic model of Chlamydomonas reinhardtii. It holds 38 reactions and 32 genes.

reaction | equation | compartment | EC | gene rule | PMID
POATm: L-Phenylalanine:2-oxoglutarate aminotransferase, mitochondria | Phenylpyruvate + L-Glutamate <=> L-Phenylalanine + 2-Oxoglutarate | mitochondria | - | Cre16.g672385.t1.1 or Cre02.g097900.t1.2 or Cre09.g387726.t1.1 or Cre06.g257950.t1.2 | -
TYRTAm: tyrosine transaminase, mitochondria | 3-(4-Hydroxyphenyl)pyruvate + L-Glutamate <=> L-Tyrosine + 2-Oxoglutarate | mitochondria | - | Cre16.g672385.t1.1 or Cre02.g097900.t1.2 or Cre09.g387726.t1.1 or Cre06.g257950.t1.2 | -
PHETLm: phenylalanine---tRNA ligase | ATP + L-Phenylalanine + tRNA(Phe) => AMP + Diphosphate + L-Phenylalanyl-tRNA(Phe) + H+ | mitochondria | - | Cre02.g079600.t1.2 or Cre09.g389430.t1.1 or Cre13.g603900.t1.2 | -
TYRTA: tyrosine transaminase | 3-(4-Hydroxyphenyl)pyruvate + L-Glutamate <=> L-Tyrosine + 2-Oxoglutarate | cytosol | 2.6.1.1, 2.6.1.5, 2.6.1.57 | Cre16.g672385.t1.1 or Cre02.g097900.t1.2 or Cre09.g387726.t1.1 | -
POAT: L-Phenylalanine:2-oxoglutarate aminotransferase | Phenylpyruvate + L-Glutamate <=> L-Phenylalanine + 2-Oxoglutarate | cytosol | - | Cre16.g672385.t1.1 or Cre02.g097900.t1.2 or Cre09.g387726.t1.1 or Cre02.g147302.t1.1 | -
PHETL: phenylalanine---tRNA ligase | ATP + L-Phenylalanine + tRNA(Phe) => AMP + Diphosphate + L-Phenylalanyl-tRNA(Phe) + H+ | cytosol | - | Cre09.g389430.t1.1 or Cre13.g603900.t1.2 | -
PHETAH: Phenylalanine-tRNA aminoacylhydrolase | L-Phenylalanyl-tRNA(Phe) + H2O => L-Phenylalanine + tRNA(Phe) | cytosol | - | Cre17.g747297.t1.1 or Cre02.g076600.t1.2 | -
TYRTL: tyrosine---tRNA ligase | ATP + L-Tyrosine + tRNA(Tyr) => AMP + Diphosphate + L-Tyrosyl-tRNA(Tyr) + H+ | cytosol | - | Cre03.g145727.t1.1 or Cre13.g606050.t1.2 | -
TYRTAAH: tyrosine-tRNA aminoacylhydrolase | L-Tyrosyl-tRNA(Tyr) + H2O => L-Tyrosine + tRNA(Tyr) | cytosol | - | Cre17.g747297.t1.1 or Cre02.g076600.t1.2 | -
DPHS: 3-deoxy-7-phosphoheptulonate synthase | Phosphoenolpyruvate + D-Erythrose 4-phosphate + H2O => 2-Dehydro-3-deoxy-D-arabino-heptonate 7-phosphate + Phosphate | chloroplast | 2.5.1.54 | Cre17.g726750.t1.2 | -
DHQS: 3-dehydroquinate synthase | 2-Dehydro-3-deoxy-D-arabino-heptonate 7-phosphate => 3-Dehydroquinate + Phosphate | chloroplast | 4.2.3.4 | Cre08.g368950.t1.2 | -
DQDH: 3-deydroquinate dehydratase | 3-Dehydroquinate <=> 3-Dehydroshikimate + H2O | chloroplast | 4.2.1.10 | Cre08.g380201.t1.1 | -
SKDH: Shikimate dehydrogenase | 3-Dehydroshikimate + Nicotinamide adenine dinucleotide phosphate - reduced + H+ <=> Shikimate + Nicotinamide adenine dinucleotide phosphate | chloroplast | 1.1.1.25, 1.1.1.282 | Cre08.g380201.t1.1 | -
SKK: Shikimate kinase | ATP + Shikimate => ADP + Shikimate 5-phosphate + H+ | chloroplast | 2.7.1.71 | Cre10.g436350.t1.1 or Cre16.g659850.t1.2 | -
PSCIT: 3-phosphoshikimate 1-carboxyvinyltransferase | Phosphoenolpyruvate + Shikimate 5-phosphate <=> Phosphate + 5-O-(1-Carboxyvinyl)-3-phosphoshikimate | chloroplast | 2.5.1.19 | Cre03.g181300.t1.2 | -
CHRS: Chorismate synthase | 5-O-(1-Carboxyvinyl)-3-phosphoshikimate => chorismate + Phosphate | chloroplast | 4.2.3.5 | Cre03.g145747.t1.1 | -
CHRM: Chorismate mutase | chorismate <=> Prephenate | chloroplast | 5.4.99.5 | Cre03.g155200.t1.1 | -
PPOR: Prephenate:NAD+ oxidoreductase(decarboxylating) | Prephenate + Nicotinamide adenine dinucleotide => 3-(4-Hydroxyphenyl)pyruvate + CO2 + Nicotinamide adenine dinucleotide - reduced | chloroplast | - | - | -
TYRTAh: tyrosine transaminase, chloroplast | 3-(4-Hydroxyphenyl)pyruvate + L-Glutamate <=> L-Tyrosine + 2-Oxoglutarate | chloroplast | 2.6.1.1, 2.6.1.5, 2.6.1.57 | Cre16.g672385.t1.1 or Cre02.g097900.t1.2 or Cre09.g387726.t1.1 | -
POATh: L-Phenylalanine:2-oxoglutarate aminotransferase, chloroplast | Phenylpyruvate + L-Glutamate <=> L-Phenylalanine + 2-Oxoglutarate | chloroplast | 2.6.1.1, 2.6.1.5, 2.6.1.57 | Cre16.g672385.t1.1 or Cre02.g097900.t1.2 or Cre09.g387726.t1.1 or Cre02.g147302.t1.1 | -
AROATh: L-arogenate:2-oxoglutarate aminotransferase | Prephenate + L-Glutamate => L-Arogenate + 2-Oxoglutarate + H+ | chloroplast | - | Cre02.g147302.t1.1 | -
AROORh: L-arogenate:NADP+ oxidoreductase | L-Arogenate + Nicotinamide adenine dinucleotide phosphate + H+ => L-Tyrosine + CO2 + Nicotinamide adenine dinucleotide phosphate - reduced | chloroplast | - | Cre06.g278350.t1.1 | -
AROHLh: L-arogenate hydro-lyase (decarboxylating; L-phenylalanine-forming) | L-Arogenate + 2 H+ => L-Phenylalanine + H2O + CO2 | chloroplast | - | Cre06.g261800.t1.2 | -
AROAT2h: L-arogenate:2-oxaloacetate aminotransferase | Prephenate + L-Aspartate => L-Arogenate + Oxaloacetate + H+ | chloroplast | - | Cre02.g147302.t1.1 | -
ATNS: Anthrnailate synthase | chorismate + L-Glutamine => Anthranilate + Pyruvate + L-Glutamate + H+ | chloroplast | 4.1.3.27 | (Cre03.g181400.t1.1 or Cre06.g306601.t1.1) and Cre14.g620300.t1.2 | -
ANTPPT: N-(5-Phospho-D-ribosyl)anthranilate:pyrophosphate phosphoribosyl-transferase | Anthranilate + 5-Phospho-alpha-D-ribose 1-diphosphate => N-(5-Phospho-D-ribosyl)anthranilate + Diphosphate + H+ | chloroplast | 2.4.2.18 | Cre10.g429150.t1.2 | -
PRAI: phosphoribosylanthranilate isomerase | N-(5-Phospho-D-ribosyl)anthranilate <=> 1-(2-Carboxyphenylamino)-1-deoxy-D-ribulose 5-phosphate | chloroplast | 5.3.1.24 | Cre12.g519000.t1.1 | -
IGPS: indole-3-glycerol-phosphate synthase | 1-(2-Carboxyphenylamino)-1-deoxy-D-ribulose 5-phosphate + H+ => C'-(3-Indolyl)-glycerol 3-phosphate + CO2 + H2O | chloroplast | 4.1.1.48 | Cre13.g602350.t1.2 | -
G3PL: D-glyceraldehyde-3-phosphate lyase | C'-(3-Indolyl)-glycerol 3-phosphate => Indole + D-glyceraldehyde 3-phosphate | chloroplast | 4.1.2.8, 4.2.1.20 | Cre12.g528700.t1.2 and Cre03.g161400.t1.2 | -
TRPS2h: L-serine hydro-lyase (adding indole; L-tryptophan-forming), chloroplast | L-Serine + Indole => L-Tryptophan + H2O | chloroplast | 4.2.1.122, 4.2.1.20 | Cre12.g528700.t1.2 and Cre03.g161400.t1.2 | -
SERH: L-serine hydrolyase | L-Serine + C'-(3-Indolyl)-glycerol 3-phosphate => L-Tryptophan + D-glyceraldehyde 3-phosphate + H2O | chloroplast | 4.2.1.20 | Cre12.g528700.t1.2 and Cre03.g161400.t1.2 | -
ATNS_nh4: Anthranilate synthase, ammonia | chorismate + Ammonium => Anthranilate + Pyruvate + H2O + H+ | chloroplast | 4.1.3.27 | (Cre03.g181400.t1.1 or Cre06.g306601.t1.1) and Cre14.g620300.t1.2 | -
PPDH: Prephenate dehydratase | Prephenate + H+ => Phenylpyruvate + H2O + CO2 | cytosol | - | Cre06.g261800.t1.2 | -
AROAT: L-arogenate:2-oxoglutarate aminotransferase | Prephenate + L-Glutamate => L-Arogenate + 2-Oxoglutarate + H+ | cytosol | - | Cre02.g147302.t1.1 | -
AROHL: L-arogenate hydro-lyase (decarboxylating; L-phenylalanine-forming) | L-Arogenate + 2 H+ => L-Phenylalanine + H2O + CO2 | cytosol | - | Cre06.g261800.t1.2 | -
AROAT2: L-arogenate:2-oxaloacetate aminotransferase | Prephenate + L-Aspartate => L-Arogenate + Oxaloacetate + H+ | cytosol | - | Cre02.g147302.t1.1 | -
TRPTL: tryptophan---tRNA ligase | ATP + L-Tryptophan + tRNA(Trp) => AMP + Diphosphate + L-Tryptophanyl-tRNA(Trp) + H+ | cytosol | - | Cre12.g522350.t1.2 or Cre05.g238322.t1.1 | -
TRPTAH: tryptophan-tRNA aminoacylhydrolase | L-Tryptophanyl-tRNA(Trp) + H2O => L-Tryptophan + tRNA(Trp) | cytosol | - | Cre17.g747297.t1.1 or Cre02.g076600.t1.2 | -

Genes: Cre03.g155200.t1.1, Cre08.g380201.t1.1, Cre16.g672385.t1.1, Cre02.g097900.t1.2, Cre09.g387726.t1.1, Cre02.g147302.t1.1, Cre06.g257950.t1.2, Cre12.g519000.t1.1, Cre03.g181300.t1.2, Cre10.g429150.t1.2, Cre03.g181400.t1.1, Cre06.g306601.t1.1, Cre14.g620300.t1.2, Cre03.g145747.t1.1, Cre08.g368950.t1.2, Cre17.g726750.t1.2, Cre12.g528700.t1.2, Cre03.g161400.t1.2, Cre13.g602350.t1.2, Cre02.g079600.t1.2, Cre09.g389430.t1.1, Cre13.g603900.t1.2, Cre06.g261800.t1.2, Cre10.g436350.t1.1, Cre16.g659850.t1.2, Cre12.g522350.t1.2, Cre05.g238322.t1.1, Cre03.g145727.t1.1, Cre13.g606050.t1.2, Cre06.g278350.t1.1, Cre17.g747297.t1.1, Cre02.g076600.t1.2